Fluorobenzoate degradation in Escherichia coli 2867750
Subsystem of AGORA2 Escherichia coli 2867750, a genome-scale metabolic model of Escherichia coli 2867750, version 2.01. It holds 3 reactions and 1 gene.

reaction | equation | compartment | EC | gene rule | PMID
3-fluorocyclohexadiene-cis,cis-1,2-diol-1-carboxylate:NAD+oxidoreductase (decarboxylating) | 3-Fluorocyclohexadiene-cis,cis-1,2-diol-1-carboxylate + NAD+ -> 3-Fluorocatechol + CO2 + NADH | cytosol | - | WP_000347652.1 | -
4-fluorocyclohexadiene-cis,cis-1,2-diol-1-carboxylate:NAD+oxidoreductase (decarboxylating) | 4-Fluorocyclohexadiene-cis,cis-1,2-diol-1-carboxylate + NAD+ <-> 4-Fluorocatechol + CO2 + NADH | cytosol | - | WP_000347652.1 | -
5-Fluorocyclohexadiene-cis,cis-1,2-diol-1-carboxylate:NAD+oxidoreductase (decarboxylating) | 5-Fluorocyclohexadiene-cis,cis-1,2-diol-1-carboxylate + NAD+ <-> 4-Fluorocatechol + CO2 + NADH | cytosol | - | WP_000347652.1 | -